Amino acids and related molecules in an organism or community that the file does not name
Subsystem of ZS_bin_11_pep (JianfengLiu1/Biohydrogen_GEMs_iMeta), a genome-scale metabolic model of an organism or community that the file does not name. It holds 10 reactions and 9 genes.
The model file names no subsystems; reactions are grouped by the subsystem or pathway that their identifiers have in BiGG, VMH, KEGG or MetaCyc, so a group may be only a fragment of its pathway.

1. Arginase, EC 3.5.3.1
   L-Arginine + H2O -> L Ornithine + Urea  (cytosol)
   Genes: ZS_bin_11_GM000839
   Rhea 20569, 20570; KEGG R00551; MetaNetX MNXR95945

2. Ornithine transacetylase, EC 2.3.1.35
   N2-Acetyl-L-ornithine + L-Glutamate <-> N-Acetyl-L-glutamate + L Ornithine  (cytosol)
   Rhea 15349, 15350; KEGG R02282; MetaNetX MNXR102221

3. Dihydroxy acid dehydratase  2 3 dihydroxy 3 methylpentanoate
   (R)-2,3-Dihydroxy-3-methylpentanoate -> R 2 Oxo 3 methylpentanoate + H2O  (cytosol)
   Genes: ZS_bin_11_GM000955
   MetaNetX MNXR97360

4. Isoleucine dehydrogenase, EC 1.4.1.20, 1.4.1.9
   H2O + L-Isoleucine + NAD+ <-> R 2 Oxo 3 methylpentanoate + H+ + NADH + Ammonium  (cytosol)
   MetaNetX MNXR100816

5. Imidazole glycerol 3 phosphate synthase, EC 2.4.2.-, 4.1.3.-
   L-Glutamine + 5-[(5-phospho-1-deoxyribulos-1-ylamino)methylideneamino]-1-(5-phosphoribosyl)imidazole-4-carboxamide -> 5-Amino-1-(5-Phospho-D-ribosyl)imidazole-4-carboxamide + D-erythro-1-(Imidazol-4-yl)glycerol 3-phosphate + L-Glutamate + H+  (cytosol)
   Genes: ZS_bin_11_GM001126 or (ZS_bin_11_GM001124 and ZS_bin_11_GM001126)
   Rhea 24793, 24794; KEGG R04558; MetaNetX MNXR100811

6. Imidazoleglycerol phosphate dehydratase, EC 4.2.1.19
   D-erythro-1-(Imidazol-4-yl)glycerol 3-phosphate -> H2O + 3-(Imidazol-4-yl)-2-oxopropyl phosphate  (cytosol)
   Genes: ZS_bin_11_GM001123
   Rhea 11040, 11041; KEGG R03457; MetaNetX MNXR100813

7. Histidinol phosphate transaminase, EC 2.6.1.9
   L-Glutamate + 3-(Imidazol-4-yl)-2-oxopropyl phosphate <-> 2-Oxoglutarate + L-Histidinol phosphate  (cytosol)
   Genes: ZS_bin_11_GM001122 or ZS_bin_11_GM001124
   Rhea 23744, 23745; KEGG R03243; MetaNetX MNXR95852

8. Imidazolonepropionase, EC 3.5.2.7
   4-Imidazolone-5-propanoate + H2O -> N-Formimidoyl-L-glutamate  (cytosol)
   Genes: ZS_bin_11_GM000176
   Rhea 23660, 23661; KEGG R02288; MetaNetX MNXR100896

9. L methionine S oxide reductase  trdrd, EC 1.8.4.13, 1.8.4.14
   L Methionine S oxide + Reduced thioredoxin -> H2O + L-Methionine + Oxidized thioredoxin  (cytosol)
   Genes: ZS_bin_11_GM001263
   KEGG R02025; MetaNetX MNXR101484

10. Phosphoribosyl AMP cyclohydrolase, EC 3.5.4.19
   H2O + 1-(5-Phosphoribosyl)-AMP -> 1-(5-Phosphoribosyl)-5-[(5-phosphoribosylamino)methylideneamino]imidazole-4-carboxamide  (cytosol)
   Genes: ZS_bin_11_GM001127
   Rhea 20049, 20050; KEGG R04037; MetaNetX MNXR103154